Atrazine degradation in Xanthomonas oryzae pv. oryzae (strain MAFF 311018)
Subsystem of Path2Models BMID000000141313, a genome-scale metabolic model of Xanthomonas oryzae pv. oryzae (strain MAFF 311018). It holds 2 reactions and 1 gene.
The model assigns no subsystems; reactions are grouped by the KEGG pathway of their KEGG reaction, so a group may be only a fragment of its pathway. Arrows are two-way because the pipeline did not curate directions.

1. R05572, EC 3.8.1.-
   H2O + deisopropylatrazine ⇌ H(+) + Cl(-) + 4-amino-6-(ethylamino)-1,3,5-triazin-2-ol  (intracellular)
   Genes: MetaCyc_GIX9_2589_MONOMER

2. Deisopropylhydroxyatrazine aminohydrolase, EC 3.5.99.-
   H(+) + H2O + 4-amino-6-(ethylamino)-1,3,5-triazin-2-ol ⇌ NH4(+) + N-ethylammelide  (intracellular)